Pathway: Glutathione metabolism - Salmonella enterica subsp. enterica serovar Typhimurium SL1344
KEGG pathway sey00480
Organism: Salmonella enterica subsp. enterica serovar Typhimurium SL1344 (Prokaryotes > Bacteria > Enterobacteria > Salmonella)
Derived from the reference map by orthology, which does not show that the pathway is active here.
Class: Metabolism > Metabolism of other amino acids

Glutathione biosynthesis, glutamate => glutathione (module M00118, complete in this genome)
1. L-Glutamate => gamma-L-Glutamyl-L-cysteine. ATP + L-Glutamate + L-Cysteine <=> ADP + Orthophosphate + gamma-L-Glutamyl-L-cysteine (R00894, EC 6.3.2.2). Catalysed by glutamate---cysteine ligase: gshA (SL1344_2803); glutamate---cysteine ligase / carboxylate-amine ligase: ybdK (SL1344_0571).
2. gamma-L-Glutamyl-L-cysteine => Glutathione. ATP + gamma-L-Glutamyl-L-cysteine + Glycine <=> ADP + Orthophosphate + Glutathione (R00497, EC 6.3.2.3). Catalysed by glutathione synthase: gshB (SL1344_3070).

Further reactions
  5-Oxoproline => L-Glutamate. ATP + 5-Oxoproline + 2 H2O <=> ADP + Orthophosphate + L-Glutamate (R00251, EC 3.5.2.9). Catalysed by 5-oxoprolinase (ATP-hydrolysing) subunit A: ybgL (SL1344_0695); 5-oxoprolinase (ATP-hydrolysing) subunit B: ybgJ (SL1344_0693); 5-oxoprolinase (ATP-hydrolysing) subunit C: ybgK (SL1344_0694).
  NADPH + Glutathione disulfide => NADP+ + Glutathione. 2 Glutathione + NADP+ <=> Glutathione disulfide + NADPH + H+ (R00115, EC 1.8.1.7). Catalysed by glutathione reductase (NADPH): gor (SL1344_3562).
  Glutathione => Glutathione disulfide. Hydrogen peroxide + 2 Glutathione <=> Glutathione disulfide + 2 H2O (R00274, EC 1.11.1.9). Catalysed by glutathione peroxidase: btuE (SL1344_1275).
  Glutathione => Cys-Gly + L-Glutamate. Glutathione + H2O <=> Cys-Gly + L-Glutamate (R00494, EC 3.4.19.13). Catalysed by gamma-glutamyltranspeptidase / glutathione hydrolase: ggt (SL1344_3517).
  Cys-Gly => Glycine + L-Cysteine. Cys-Gly + H2O <=> L-Cysteine + Glycine (R00899, EC 3.4.11.1, 3.4.11.2, 3.4.11.23, 3.4.13.-). Catalysed by leucyl aminopeptidase: pepA (SL1344_4407); aminopeptidase N: pepN (SL1344_0997); dipeptidase D: pepD (SL1344_0312); PepB aminopeptidase: pepB (SL1344_2498).
  Glutathione + L-Amino acid => (5-L-Glutamyl)-L-amino acid + Cys-Gly. Glutathione + L-Amino acid <=> Cys-Gly + (5-L-Glutamyl)-L-amino acid (R01262, EC 2.3.2.2). Catalysed by gamma-glutamyltranspeptidase / glutathione hydrolase: ggt.
  Spermidine + Glutathione => Glutathionylspermidine. ATP + Glutathione + Spermidine <=> ADP + Orthophosphate + Glutathionylspermidine (R01917, EC 6.3.1.8). Catalysed by glutathionylspermidine amidase/synthetase: gsp (SL1344_3113).
  Glutathionylspermidine => Spermidine + Glutathione. Glutathionylspermidine + H2O <=> Glutathione + Spermidine (R01918, EC 3.5.1.78). Catalysed by glutathionylspermidine amidase/synthetase: gsp.
  RX + Glutathione => R-S-Glutathione. RX + Glutathione <=> Halide + R-S-Glutathione (R03522, EC 2.5.1.18). Catalysed by glutathione S-transferase: gst (SL1344_1383), SL1344_4203, yliJ (SL1344_0838), yfcF (SL1344_2317).
  R-S-Glutathione => R-S-Cysteinylglycine + L-Glutamate. R-S-Glutathione + H2O <=> R-S-Cysteinylglycine + L-Glutamate (R03916, EC 2.3.2.2). Catalysed by gamma-glutamyltranspeptidase / glutathione hydrolase: ggt.
  R-S-Cysteinylglycine => S-Substituted L-cysteine + Glycine. R-S-Cysteinylglycine + H2O <=> S-Substituted L-cysteine + Glycine (R04951, EC 3.4.11.1, 3.4.11.2, 3.4.11.23, 3.4.13.-). Catalysed by leucyl aminopeptidase: pepA; aminopeptidase N: pepN; dipeptidase D: pepD; PepB aminopeptidase: pepB.
  NADP+ => NADPH. Isocitrate + NADP+ <=> 2-Oxoglutarate + CO2 + NADPH + H+ (R00267, EC 1.1.1.42). Catalysed by isocitrate dehydrogenase: icdA (SL1344_1176).
  NADP+ => NADPH. 6-Phospho-D-gluconate + NADP+ <=> D-Ribulose 5-phosphate + CO2 + NADPH + H+ (R01528, EC 1.1.1.44). Catalysed by 6-phosphogluconate dehydrogenase: gnd (SL1344_2058).
  NADP+ => NADPH. beta-D-Glucose 6-phosphate + NADP+ <=> D-Glucono-1,5-lactone 6-phosphate + NADPH + H+ (R02736, EC 1.1.1.363, 1.1.1.49). Catalysed by glucose-6-phosphate 1-dehydrogenase: zwf (SL1344_1820).
  L-Ornithine => Putrescine. L-Ornithine <=> Putrescine + CO2 (R00670, EC 4.1.1.17). Catalysed by ornithine decarboxylase: speF (SL1344_0683), speC (SL1344_3089).
  Putrescine => Spermidine. S-Adenosylmethioninamine + Putrescine <=> 5'-Methylthioadenosine + Spermidine (R01920, EC 2.5.1.16). Catalysed by spermidine synthase: speE (SL1344_0167).
  Cadaverine => Aminopropylcadaverine. S-Adenosylmethioninamine + Cadaverine <=> 5'-Methylthioadenosine + Aminopropylcadaverine (R08359, EC 2.5.1.16). Catalysed by spermidine synthase: speE.

Modules complete in this genome
  Glutathione biosynthesis, glutamate => glutathione (M00118)
